Model Exported from COBRA Toolbox (hongzhonglu/yeast_GEM_multi_omics_analysis): Citrate cycle (TCA cycle)
Organism: Saccharomyces cerevisiae S288C
16 reactions and 23 genes.

- citrate ⇌ cis-aconitate + H2O in the cytoplasm. citrate to cis-aconitate(3-), cytoplasmic, encoded by ACO1 [YLR304C].
- cis-aconitate + H2O ⇌ isocitrate in the cytoplasm. cis-aconitate(3-) to isocitrate, encoded by ACO1 [YLR304C].
- fumarate + H2O ⇌ (S)-malate in the cytoplasm. fumarase, cytoplasmic, encoded by FUM1 [YPL262W].
- (S)-malate + NAD ⇌ H+ + NADH + oxaloacetate in the cytoplasm. malate dehydrogenase, cytoplasmic, encoded by MDH2 [YOL126C].
- (S)-malate + NAD ⇌ H+ + NADH + oxaloacetate in the cytoplasm. malate dehydrogenase, encoded by MDH1 [YKL085W].
- acetyl-CoA + H2O + oxaloacetate → citrate + coenzyme A + H+ in the cytoplasm. citrate synthase, encoded by CIT1 [YNR001C] or CIT3 [YPR001W].
- citrate ⇌ cis-aconitate + H2O in the cytoplasm. citrate to cis-aconitate(3-), encoded by ACO1 [YLR304C].
- cis-aconitate + H2O ⇌ isocitrate in the cytoplasm. cis-aconitate(3-) to isocitrate, encoded by ACO1 [YLR304C].
- isocitrate + NAD → 2-oxoglutarate + carbon dioxide + NADH in the cytoplasm. isocitrate dehydrogenase (NAD+), encoded by IDH1 [YNL037C] and IDH2 [YOR136W].
- 2-oxoglutarate + H+ + lipoamide → carbon dioxide + S(8)-succinyldihydrolipoamide in the cytoplasm. oxoglutarate dehydrogenase (lipoamide), encoded by (KGD2 [YDR148C] and LPD1 [YFL018C] and KGD1 [YIL125W] and KGD4 [YFR049W]) or (KGD2 [YDR148C] and LPD1 [YFL018C] and KGD1 [YIL125W]).
- coenzyme A + S(8)-succinyldihydrolipoamide → dihydrolipoamide + succinyl-CoA in the cytoplasm. oxoglutarate dehydrogenase (dihydrolipoamide S-succinyltransferase), encoded by (KGD2 [YDR148C] and LPD1 [YFL018C] and KGD1 [YIL125W] and KGD4 [YFR049W]) or (KGD2 [YDR148C] and LPD1 [YFL018C] and KGD1 [YIL125W]).
- ADP + phosphate + succinyl-CoA → ATP + coenzyme A + succinate in the cytoplasm. succinate-CoA ligase (ADP-forming), encoded by LSC2 [YGR244C] and LSC1 [YOR142W].
- succinate + ubiquinone-6 ⇌ fumarate + ubiquinol-6 in the cytoplasm. succinate dehydrogenase (ubiquinone-6), encoded by (SDH4 [YDR178W] and SDH9 [YJL045W] and SDH3 [YKL141W] and SDH2 [YLL041C]) or (SDH4 [YDR178W] and SDH3 [YKL141W] and SDH1 [YKL148C] and SDH2 [YLL041C]) or (SHH4 [YLR164W] and SDH9 [YJL045W] and SDH3 [YKL141W] and SDH2 [YLL041C]).
- isocitrate + NADP(+) → 2-oxoglutarate + carbon dioxide + NADPH in the cytoplasm. isocitrate dehydrogenase, encoded by IDP1 [YDL066W].
- (S)-malate + NAD ⇌ H+ + NADH + oxaloacetate in the cytoplasm. malate dehydrogenase, peroxisomal, encoded by MDH3 [YDL078C].
- acetyl-CoA + H2O + oxaloacetate → citrate + coenzyme A + H+ in the cytoplasm. citrate synthase, peroxisomal, encoded by CIT2 [YCR005C].